Sulfur relay system - Wolbachia endosymbiont of Howardula sp. HA_SPA
KEGG pathway wenh04122
Organism: Wolbachia endosymbiont of Howardula sp. HA_SPA (Prokaryotes > Bacteria > Alphaproteobacteria > Wolbachia)
Projected from a reference pathway through KEGG orthologs, so not all of it need apply to this organism.
Only part of this genome's gene assignments is listed here.
Class: Genetic Information Processing > Folding, sorting and degradation

[Genes]
- mnmA (MC061_00620): tRNA-uridine 2-sulfurtransferase [K00566; EC 2.8.1.13]
